Nitrogen metabolism - Janthinobacterium sp. 1_2014MBL_MicDiv
KEGG pathway jaz00910
Organism: Janthinobacterium sp. 1_2014MBL_MicDiv (Prokaryotes > Bacteria > Betaproteobacteria > Janthinobacterium)
Genes are placed on KEGG's reference pathway by orthology. The organism may not use every step.
Class: Metabolism > Energy metabolism

The biological process of the nitrogen cycle is a complex interplay among different microorganisms catalyzing different reactions, where nitrogen is found in various oxidation states ranging from +5 in nitrate to -3 in ammonia. The core nitrogen cycle involves four reduction pathways and two oxidation pathways. Nitrogen fixation is the process of reducing atmospheric molecular nitrogen to ammonia, a biologically useful reduced form incorporated into amino acids and other vital compounds. The ability of fixing atmospheric nitrogen by the nitrogenase enzyme complex is present in restricted prokaryotes (diazotrophs). The other reduction pathways are assimilatory nitrate reduction and dissimilatory nitrate reduction both for conversion to ammonia, and denitrification. Denitrification is a respiration in which nitrate or nitrite is reduced as a terminal electron acceptor under low oxygen or anoxic conditions, producing gaseous nitrogen compounds (N2, NO and N2O) to the atmosphere. The two oxidation pathways are nitrification and anaerobic ammonium oxidation (anammox). Nitrification is the oxidation of ammonia (NH3) with oxygen into nitrite followed by the oxidation of nitrite into nitrate. The first step is performed by ammonia-oxidizing microorganisms (e.g., Nitrosomonas and Nitrosococcus) and the second step by nitrite-oxidizing microorganisms (e.g., Nitrobacter). Anammox is a biochemical process of oxidizing ammonium (NH4+) into dinitrogen gas (N2) using nitrite as an electron acceptor. It occurs in the anammoxosome, a membrane bound compartment inside the cytoplasm, of anammox bacteria (e.g., Planctomycetes).

Dissimilatory nitrate reduction, nitrate => ammonia (module M00530, complete in this genome):
Step 1: Nitrate => Nitrite. Nitrite + Acceptor + H2O <=> Nitrate + Reduced acceptor (R00798, EC 1.7.99.-). Catalysed by nitrate reductase / nitrite oxidoreductase, alpha subunit: narZ (YQ44_13560); nitrate reductase / nitrite oxidoreductase, beta subunit: narH (YQ44_13555); assimilatory nitrate reductase catalytic subunit: YQ44_08375; nitrate reductase gamma subunit: YQ44_13545. Alternatively: Nitrate + Hydroquinone <=> Nitrite + Quinone + H2O (R09497, EC 1.7.5.1). Catalysed by nitrate reductase / nitrite oxidoreductase, alpha subunit: narZ; nitrate reductase / nitrite oxidoreductase, beta subunit: narH; nitrate reductase gamma subunit: YQ44_13545.
Step 2: Nitrite => Ammonia. Ammonia + 3 NAD+ + 2 H2O <=> Nitrite + 3 NADH + 3 H+ (R00787, EC 1.7.1.15, 1.7.1.4). Catalysed by nitrite reductase (NADH) large subunit: YQ44_08360; nitrite reductase (NADH) small subunit: YQ44_08365; nitrite reductase [NAD(P)H] small subunit: YQ44_03160.

Denitrification, nitrate => nitrogen (module M00529, partly present):
Step 1: Nitrate <=> Nitrite. Reaction R00798 (narZ, narH, YQ44_08375, YQ44_13545), as in step 1 of module M00530.
Step 2: Nitrite => Nitric oxide. Nitric oxide + H2O + Ferricytochrome c <=> Nitrite + Ferrocytochrome c + H+ (R00783, EC 1.7.2.1). Catalysed by nitrite reductase (NO-forming): YQ44_02320. Alternatively: Nitric oxide + H2O + Oxidized azurin <=> Nitrite + Reduced azurin + H+ (R00785, EC 1.7.2.1). Catalysed by nitrite reductase (NO-forming): YQ44_02320.
Step 3: Nitric oxide => Nitrous oxide. 2 Nitric oxide + 2 Ferrocytochrome c + 2 H+ <=> Nitrous oxide + 2 Ferricytochrome c + H2O (R00294, EC 1.7.2.5). Catalysed by nitric oxide reductase subunit B: YQ44_02330.
Step 4: Nitrous oxide => Nitrogen. Reaction R02804. No gene is listed for this step.

Further reactions:
Nitrite => Ammonia. Ammonia + 3 NADP+ + 2 H2O <=> Nitrite + 3 NADPH + 3 H+ (R00789, EC 1.7.1.4). Catalysed by nitrite reductase [NAD(P)H] small subunit: YQ44_03160.
Ammonia => L-Glutamine. ATP + L-Glutamate + Ammonia <=> ADP + Orthophosphate + L-Glutamine (R00253, EC 6.3.1.2). Catalysed by glutamine synthetase: YQ44_01220.
L-Glutamate <=> Ammonia. L-Glutamate + NAD+ + H2O <=> 2-Oxoglutarate + Ammonia + NADH + H+ (R00243, EC 1.4.1.2, 1.4.1.3). Catalysed by glutamate dehydrogenase (NAD(P)+): YQ44_01020; glutamate dehydrogenase: YQ44_00445.
L-Glutamate <=> Ammonia. L-Glutamate + NADP+ + H2O <=> 2-Oxoglutarate + Ammonia + NADPH + H+ (R00248, EC 1.4.1.13, 1.4.1.3, 1.4.1.4). Catalysed by glutamate dehydrogenase (NAD(P)+): YQ44_01020; glutamate dehydrogenase (NADP+): YQ44_23870; glutamate synthase (NADPH) large chain: YQ44_27370; glutamate synthase (NADPH) small chain: gltD (YQ44_27375).
L-Glutamine => L-Glutamate. 2 L-Glutamate + NADP+ <=> L-Glutamine + 2-Oxoglutarate + NADPH + H+ (R00114, EC 1.4.1.13). Catalysed by glutamate synthase (NADPH) large chain: YQ44_27370; glutamate synthase (NADPH) small chain: gltD.
CO2 => HCO3-. HCO3- + H+ <=> CO2 + H2O (R10092, EC 4.2.1.1). Catalysed by carbonic anhydrase: YQ44_13570, YQ44_12925, YQ44_01150; carbonic anhydrase: YQ44_02915.
2-Nitropropane => Nitrite. Ethylnitronate + Oxygen + Reduced FMN <=> Acetaldehyde + Nitrite + FMN + H2O (R00025, EC 1.13.12.16). Catalysed by nitronate monooxygenase: YQ44_07345, YQ44_26220, YQ44_19325.

Other genes on the map:
YQ44_13575: nitrate/nitrite transporter NarK [K02575]
YQ44_13580: major facilitator transporter [K02575]
YQ44_08355: MFS transporter [K02575]

Modules complete in this genome:
Dissimilatory nitrate reduction, nitrate => ammonia (M00530)
